One subsystem of Path2Models BMID000000141162, a genome-scale metabolic model of Pseudomonas aeruginosa (strain PA7): 39 reactions and 58 genes.
The model assigns no subsystems; reactions are grouped by the KEGG pathway of their KEGG reaction, so a group may be only a fragment of its pathway. Arrows are two-way because the pipeline did not curate directions.

- H2O + L-cystathionine dizwitterion ⇌ homocysteine zwitterion + L-serine in the intracellular. L-serine hydro-lyase (adding homocysteine; L-cystathionine-forming) (EC 4.2.1.22), encoded by PSPA7_0499 or MetaCyc_GHMY_499_MONOMER.
- O-succinyl-L-homoserinate(1-) + hydrogen sulfide ⇌ homocysteine zwitterion + succinate(2-) in the intracellular. O4-succinyl-L-homoserine:hydrogen sulfide S-(3-amino-3-carboxypropyl)transferase (EC 2.5.1.-, 2.5.1.48, 4.2.99.9), encoded by PSPA7_2026 or MetaCyc_GHMY_2026_MONOMER.
- L-methionine zwitterion + (6S)-5,6,7,8-tetrahydrofolate ⇌ homocysteine zwitterion + 5-methyltetrahydrofolate(2-) in the intracellular. 5-Methyltetrahydrofolate:L-homocysteine S-methyltransferase (EC 2.1.1.13, 2.1.1.14), encoded by PSPA7_3449 or PSPA7_1556 or MetaCyc_GHMY_3449_MONOMER.
- homocysteine zwitterion + 5-methyltetrahydropteroyltri-L-glutamate(4-) ⇌ tetrahydropteroyltri-L-glutamate(4-) + L-methionine zwitterion in the intracellular. 5-Methyltetrahydropteroyltri-L-glutamate:L-homocysteine S-methyltransferase (EC 2.1.1.14), encoded by PSPA7_1556 or PSPA7_3449 or MetaCyc_GHMY_1556_MONOMER.
- 4-methylthio-2-oxobutanoate + L-glutamate ⇌ 2-oxoglutarate + L-methionine zwitterion in the intracellular. R07396 (EC 2.6.1.2, 2.6.1.42, 2.6.1.5, 2.6.1.57, 2.6.1.6, 2.6.1.73), encoded by PSPA7_1989 or PSPA7_4646.
- 2-oxoglutarate + L-cysteate(1-) ⇌ 3-sulfonatopyruvate(2-) + L-glutamate in the intracellular. L-cysteate:2-oxoglutarate aminotransferase (EC 2.6.1.1), encoded by MetaCyc_GHMY_5708_MONOMER.
- H2O + ATP + L-methionine zwitterion ⇌ diphosphate(3-) + S-adenosyl-L-methionine + phosphate in the intracellular. ATP:L-methionine S-adenosyltransferase (EC 2.5.1.6), encoded by PSPA7_0649 or MetaCyc_GHMY_649_MONOMER.
- H(+) + S-adenosyl-L-methionine ⇌ CO(2) + S-adenosylmethioninaminium in the intracellular. S-adenosyl-L-methionine carboxy-lyase [(5-deoxy-5-adenosyl)(3-aminopropyl)methylsulfonium-forming] (EC 4.1.1.50), encoded by PSPA7_0795 or PSPA7_5494 or MetaCyc_GHMY_795_MONOMER or MetaCyc_GHMY_5493_MONOMER.
- H(+) + spermidine(3+) + 5'-S-methyl-5'-thioadenosine ⇌ putrescine + S-adenosylmethioninaminium in the intracellular. S-adenosylmethioninamine:putrescine 3-aminopropyltransferase (EC 2.5.1.16), encoded by PSPA7_3584 or PSPA7_5495 or MetaCyc_GHMY_3584_MONOMER.
- H(+) + 5'-S-methyl-5'-thioadenosine + spermine(4+) ⇌ spermidine(3+) + S-adenosylmethioninaminium in the intracellular. S-adenosylmethioninamine:spermidine 3-aminopropyltransferase (EC 2.5.1.16, 2.5.1.22), encoded by PSPA7_3584 or PSPA7_5495 or MetaCyc_GHMY_3584_MONOMER.
- H(+) + a DNA 5-methylcytosine + S-adenosyl-L-homocysteine ⇌ DNA-Cytosines + S-adenosyl-L-methionine in the intracellular. S-Adenosyl-L-methionine:DNA (cytosine-5-)-methyltransferase (EC 2.1.1.37), encoded by PSPA7_2521.
- H(+) + S-adenosyl-L-homocysteine + L-methionine zwitterion ⇌ homocysteine zwitterion + S-adenosyl-L-methionine in the intracellular. S-Adenosyl-L-methionine:L-homocysteine S-methyltransferase (EC 2.1.1.-, 2.1.1.10), encoded by PSPA7_1556 or PSPA7_3449.
- S-adenosyl-L-homocysteine + H2O ⇌ homocysteine zwitterion + adenosine in the intracellular. S-Adenosyl-L-homocysteine hydrolase (EC 3.3.1.1), encoded by PSPA7_0532 or MetaCyc_GHMY_532_MONOMER.
- O-acetyl-L-homoserine zwitterion + hydrogen sulfide ⇌ homocysteine zwitterion + acetate in the intracellular. O-acetyl-L-homoserine:hydrogen sulfide S-(3-amino-3-carboxypropyl)transferase (EC 2.5.1.49, 4.2.99.10, 4.2.99.8), encoded by PSPA7_5762 or MetaCyc_GHMY_5761_MONOMER.
- acetate + L-cysteine zwitterion ⇌ O-acetyl-L-serine zwitterion + hydrogen sulfide in the intracellular. O3-acetyl-L-serine:hydrogen-sulfide 2-amino-2-carboxyethyltransferase (EC 2.5.1.47, 2.5.1.49, 2.5.1.65, 4.2.99.8), encoded by PSPA7_3986 or PSPA7_4317 or PSPA7_4578 or MetaCyc_GHMY_3986_MONOMER or MetaCyc_GHMY_4578_MONOMER.
- CoA + O-acetyl-L-serine zwitterion ⇌ acetyl-CoA(4-) + L-serine in the intracellular. acetyl-CoA:L-serine O-acetyltransferase (EC 2.3.1.30), encoded by PSPA7_1297 or MetaCyc_GHMY_1297_MONOMER.
- CoA + O-acetyl-L-homoserine zwitterion ⇌ acetyl-CoA(4-) + L-homoserine zwitterion in the intracellular. Acetyl-CoA:L-homoserine O-acetyltransferase (EC 2.3.1.31), encoded by PSPA7_0489 or MetaCyc_GHMY_489_MONOMER.
- H(+) + NADH(2-) + L-aspartate 4-semialdehyde ⇌ L-homoserine zwitterion + NAD(+) in the intracellular. L-Homoserine:NAD+ oxidoreductase (EC 1.1.1.3), encoded by PSPA7_1383.
- H(+) + L-aspartate 4-semialdehyde + NADPH ⇌ L-homoserine zwitterion + NADP(+) in the intracellular. L-homoserine:NADP+ oxidoreductase (EC 1.1.1.3), encoded by PSPA7_1383 or MetaCyc_GHMY_1383_MONOMER.
- H(+) + 4-phosphonato-L-aspartic acid(2-) + NADPH ⇌ L-aspartate 4-semialdehyde + NADP(+) + phosphate in the intracellular. L-Aspartate-4-semialdehyde:NADP+ oxidoreductase (phosphorylating) (EC 1.2.1.11), encoded by PSPA7_2016 or MetaCyc_GHMY_2017_MONOMER or MetaCyc_GHMY_2016_MONOMER.
- 2-aminoacrylic acid + H2O ⇌ L-serine in the intracellular. L-Serine hydro-lyase (EC 4.3.1.17), encoded by PSPA7_2808 or PSPA7_6165.
- H(+) + S-sulfo-L-cysteine + acetate ⇌ trioxidosulfanidosulfate(1-) + O-acetyl-L-serine zwitterion in the intracellular. O3-Acetyl-L-serine acetate-lyase (adding hydrogen sulfide) (EC 2.5.1.47, 2.5.1.48), encoded by PSPA7_4578 or MetaCyc_GHMY_3986_MONOMER or MetaCyc_GHMY_4578_MONOMER.
- pyruvate + trioxidosulfanidosulfate(1-) ⇌ 3-mercaptopyruvate + HSO(3)(-) in the intracellular. 3-Mercaptopyruvate:cyanide sulfurtransferase (EC 2.8.1.2), encoded by PSPA7_4099 or PSPA7_5685.
- H(+) + thioredoxin + trioxidosulfanidosulfate(1-) + O-acetyl-L-homoserine zwitterion ⇌ homocysteine zwitterion + thioredoxin disulfide + acetate + HSO(3)(-) in the intracellular. O-acetyl-L-homoserine acetate-lyase (L-homocysteine forming) (EC 2.5.1.49), encoded by PSPA7_5762.
- homocysteine zwitterion + betaine ⇌ N,N-dimethylglycine zwitterion + L-methionine zwitterion in the intracellular. Trimethylaminoacetate:L-homosysteine S-methyltransferase (EC 2.1.1.5), encoded by PSPA7_1556 or PSPA7_3449 or MetaCyc_GHMY_2628_MONOMER.
- H2O + dioxygen + L-methionine zwitterion ⇌ NH4(+) + hydrogen peroxide + 4-methylthio-2-oxobutanoate in the intracellular. L-Methionine:oxygen oxidoreductase (deaminating) (EC 1.4.3.2), encoded by PSPA7_1989 or PSPA7_4646.
- H(+) + 4-methylthio-2-oxobutanoate + formate ⇌ dioxygen + 1,2-dihydroxy-3-keto-5-methylthiopentene in the intracellular. 1,2-dihydroxy-5-(methylthio)pent-1-en-3-one:oxygen oxidoreductase (formate-forming) (EC 1.13.11.54), encoded by PSPA7_3588.
- H(+) + dioxygen + 1,2-dihydroxy-3-keto-5-methylthiopentene ⇌ H(+) + 3-(methylthio)propionate + carbon monoxide(1+) + formate in the intracellular. 1,2-dihydroxy-5-(methylthio)pent-1-en-3-one:oxygen oxidoreductase (formate- and CO-forming) (EC 1.13.11.53), encoded by PSPA7_3588.
- H2O + 5-(methylsulfanyl)-2,3-dioxopentyl phosphate(2-) ⇌ H(+) + 1,2-dihydroxy-3-keto-5-methylthiopentene + phosphate in the intracellular. 2-hydroxy-5-(methylthio)-3-oxopent-1-enyl phosphate phosphohydrolase (EC 3.1.3.77, 3.1.3.87), encoded by PSPA7_3587 or MetaCyc_GHMY_3587_MONOMER.
- H2O + L-cystathionine dizwitterion ⇌ NH4(+) + 2-oxobutanoate + L-cysteine zwitterion in the intracellular. L-cystathionine cysteine-lyase (deaminating; 2-oxobutanoate-forming) (EC 4.4.1.1), encoded by PSPA7_0500 or MetaCyc_GHMY_500_MONOMER.
- H2O + L-cysteine zwitterion ⇌ H(+) + NH4(+) + pyruvate + hydrogen sulfide in the intracellular. L-Cysteine hydrogen-sulfide-lyase (deaminating; pyruvate-forming) (EC 4.1.99.1, 4.4.1.1, 4.4.1.8), encoded by PSPA7_0500 or MetaCyc_GHMY_500_MONOMER.
- H2O + D-cysteine zwitterion ⇌ H(+) + NH4(+) + pyruvate + hydrogen sulfide in the intracellular. D-cysteine sulfide-lyase (deaminating; pyruvate-forming) (EC 4.4.1.15), encoded by MetaCyc_GHMY_2048_MONOMER.
- H2O + L-cystine zwitterion ⇌ NH4(+) + pyruvate + 3-disulfanyl-L-alanine zwitterion in the intracellular. L-Cystine L-Cysteine-lyase (deaminating) (EC 4.4.1.1, 4.4.1.8), encoded by PSPA7_0500.
- homocysteine zwitterion + (S)-4,5-dihydroxypentane-2,3-dione ⇌ S-(5-deoxy-D-ribos-5-yl)-L-homocysteine zwitterion in the intracellular. S-(5-deoxy-D-ribos-5-yl)-L-homocysteine homocysteine-lyase [(4S)-4,5-dihydroxypentan-2,3-dione-forming] (EC 4.4.1.21), no gene assigned.
- adenine + S-(5-deoxy-D-ribos-5-yl)-L-homocysteine zwitterion ⇌ S-adenosyl-L-homocysteine + H2O in the intracellular. S-Adenosyl-L-homocysteine homocysteinylribohydrolase (EC 3.2.2.9), no gene assigned.
- ATP + L-aspartate(1-) ⇌ 4-phosphonato-L-aspartic acid(2-) + ADP in the intracellular. ATP:L-aspartate 4-phosphotransferase (EC 2.7.2.4), encoded by PSPA7_4611 or MetaCyc_GHMY_4611_MONOMER.
- H2O + 5-(methylsulfanyl)-2,3-dioxopentyl phosphate(2-) ⇌ S-methyl-5-thio-D-ribulose 1-phosphate(2-) in the intracellular. S-methyl-5-thio-D-ribulose-1-phosphate hydro-lyase (EC 4.2.1.109), encoded by PSPA7_3589 or MetaCyc_GHMY_3589_MONOMER.
- S-methyl-5-thio-alpha-D-ribose 1-phosphate(2-) ⇌ S-methyl-5-thio-D-ribulose 1-phosphate(2-) in the intracellular. 5-Methylthio-5-deoxy-D-ribose-1-phosphate ketol-isomerase (EC 5.3.1.23), encoded by PSPA7_1960 or MetaCyc_GHMY_1960_MONOMER.
- adenine + S-methyl-5-thio-alpha-D-ribose 1-phosphate(2-) ⇌ 5'-S-methyl-5'-thioadenosine + phosphate in the intracellular. S-methyl-5'-thioadenosine:phosphate S-methyl-5-thio-alpha-D-ribosyl-transferase (EC 2.4.2.28), encoded by PSPA7_2155 or MetaCyc_GHMY_2155_MONOMER.

Genes: PSPA7_0499, MetaCyc_GHMY_499_MONOMER, PSPA7_0500, MetaCyc_GHMY_500_MONOMER, PSPA7_4611, MetaCyc_GHMY_4611_MONOMER, PSPA7_2016, MetaCyc_GHMY_2017_MONOMER, MetaCyc_GHMY_2016_MONOMER, PSPA7_1383, MetaCyc_GHMY_1383_MONOMER, PSPA7_2026, MetaCyc_GHMY_2026_MONOMER, PSPA7_1989, PSPA7_4646, PSPA7_3588, PSPA7_3589, MetaCyc_GHMY_3589_MONOMER, PSPA7_1960, MetaCyc_GHMY_1960_MONOMER, PSPA7_2155, MetaCyc_GHMY_2155_MONOMER, PSPA7_3584, PSPA7_5495, MetaCyc_GHMY_3584_MONOMER, PSPA7_0795, PSPA7_5494, MetaCyc_GHMY_795_MONOMER, MetaCyc_GHMY_5493_MONOMER, PSPA7_3449, PSPA7_1556, MetaCyc_GHMY_3449_MONOMER, MetaCyc_GHMY_1556_MONOMER, PSPA7_0649, MetaCyc_GHMY_649_MONOMER, PSPA7_0532, MetaCyc_GHMY_532_MONOMER, PSPA7_2521, PSPA7_3587, MetaCyc_GHMY_3587_MONOMER, PSPA7_3986, PSPA7_4317, PSPA7_4578, MetaCyc_GHMY_3986_MONOMER, MetaCyc_GHMY_4578_MONOMER, PSPA7_1297, MetaCyc_GHMY_1297_MONOMER, PSPA7_2808, PSPA7_6165, PSPA7_4099, PSPA7_5685, PSPA7_0489, MetaCyc_GHMY_489_MONOMER, PSPA7_5762, MetaCyc_GHMY_5761_MONOMER, MetaCyc_GHMY_2628_MONOMER, MetaCyc_GHMY_2048_MONOMER, MetaCyc_GHMY_5708_MONOMER

Subsystem: Cysteine and methionine metabolism